SGB_006 (petemeng/metagenomics-best-practices): guanosine ribonucleotides de novo biosynthesis
Organism: an organism or community that the file does not name
16 reactions and 5 genes.

reaction | equation | compartment | EC | gene rule | PMID
ATP:2'-deoxy-5-hydroxymethylcytidine-5'-diphosphate phosphotransferase | ATP + 2'-Deoxy-5-hydroxymethylcytidine-5'-diphosphate <-> ADP + 2'-Deoxy-5-hydroxymethylcytidine-5'-triphosphate | cytosol | 2.7.4.6 | SGB_006__k141_16279_6 or SGB_006__k141_38173_3 | -
ATP:UDP phosphotransferase | ATP + UDP <-> ADP + UTP | cytosol | 2.7.4.6 | SGB_006__k141_16279_6 or SGB_006__k141_38173_3 | -
ATP:GDP phosphotransferase | ATP + GDP <-> ADP + GTP | cytosol | 2.7.4.6 | SGB_006__k141_16279_6 or SGB_006__k141_38173_3 | -
ATP:nucleoside-diphosphate phosphotransferase | ATP + NDP <-> ADP + NTP | cytosol | 2.7.4.6 | SGB_006__k141_16279_6 or SGB_006__k141_38173_3 | -
ATP:GMP phosphotransferase | H+ + ATP + GMP <-> ADP + GDP | cytosol | 2.7.4.8 | SGB_006__k141_45418_9 | -
ATP:CDP phosphotransferase | ATP + CDP <-> ADP + CTP | cytosol | 2.7.4.6 | SGB_006__k141_16279_6 or SGB_006__k141_38173_3 | -
ATP:IDP phosphotransferase | ATP + IDP <-> ADP + ITP | cytosol | 2.7.4.6 | SGB_006__k141_16279_6 or SGB_006__k141_38173_3 | -
IMP:NAD+ oxidoreductase | H2O + NAD + IMP <-> H+ + NADH + XMP | cytosol | 1.1.1.205 | SGB_006__k141_29852_15 | -
ATP:dADP phosphotransferase | ATP + dADP <-> ADP + dATP | cytosol | 2.7.4.6 | SGB_006__k141_16279_6 or SGB_006__k141_38173_3 | -
ATP:(d)GMP phosphotransferase | H+ + ATP + dGMP <-> ADP + dGDP | cytosol | 2.7.4.8 | SGB_006__k141_11894_4 or SGB_006__k141_45418_9 | -
ATP:dGDP phosphotransferase | ATP + dGDP <-> ADP + dGTP | cytosol | 2.7.4.6 | SGB_006__k141_16279_6 or SGB_006__k141_38173_3 | -
ATP:dTDP phosphotransferase | ATP + dTDP <-> ADP + TTP | cytosol | 2.7.4.6 | SGB_006__k141_16279_6 or SGB_006__k141_38173_3 | -
ATP:dCDP phosphotransferase | ATP + dCDP <-> ADP + dCTP | cytosol | 2.7.4.6 | SGB_006__k141_16279_6 or SGB_006__k141_38173_3 | -
ATP:dUDP phosphotransferase | ATP + dUDP <-> ADP + dUTP | cytosol | 2.7.4.6 | SGB_006__k141_16279_6 or SGB_006__k141_38173_3 | -
ATP:dIDP phosphotransferase | ATP + dIDP <-> ADP + dITP | cytosol | 2.7.4.6 | SGB_006__k141_16279_6 or SGB_006__k141_38173_3 | -
6-thioinosine 5'-monophosphate:NAD+ oxidoreductase | H2O + NAD + 6-Thioinosine 5'-monophosphate <-> H+ + NADH + 6-Thioxanthine 5'-monophosphate | cytosol | 1.1.1.205 | SGB_006__k141_29852_15 | -

Genes: SGB_006__k141_16279_6, SGB_006__k141_38173_3, SGB_006__k141_45418_9, SGB_006__k141_29852_15, SGB_006__k141_11894_4